Glycolysis / Gluconeogenesis in an organism or community that the file does not name
Subsystem of p_simiae_model_glucose_min (gestrellaa/p_simiae_modeling), a genome-scale metabolic model of an organism or community that the file does not name. It holds 22 reactions and 43 genes.
The model file names no subsystems; reactions are grouped by the subsystem or pathway that their identifiers have in BiGG, VMH, KEGG or MetaCyc, so a group may be only a fragment of its pathway.

reaction | equation | compartment | EC | gene rule | PMID
ATP:oxaloacetate carboxy-lyase (transphosphorylating;phosphoenolpyruvate-forming) | ATP + Oxaloacetate → ADP + CO2 + Phosphoenolpyruvate | cytosol | 4.1.1.49 | gene-AC1VVY_RS02110 | -
ATP:pyruvate 2-O-phosphotransferase | ADP + Phosphoenolpyruvate + H+ → ATP + Pyruvate | cytosol | 2.7.1.40 | gene-AC1VVY_RS09675 and gene-AC1VVY_RS23550 | -
(S)-Lactate:NAD+ oxidoreductase | NAD + L-Lactate ⇌ NADH + Pyruvate + H+ | cytosol | 1.1.1.27 | (gene-AC1VVY_RS16590 and gene-AC1VVY_RS20070) or (gene-AC1VVY_RS16590 and gene-AC1VVY_RS20070) | -
pyruvate:thiamin diphosphate acetaldehydetransferase (decarboxylating) | Pyruvate + TPP + H+ → CO2 + 2-Hydroxyethyl-ThPP | cytosol | 1.2.4.1, 4.1.1.1, 2.2.1.6 | (gene-AC1VVY_RS03120 and gene-AC1VVY_RS13860 and gene-AC1VVY_RS18160 and gene-AC1VVY_RS18150) or gene-AC1VVY_RS24765 or (gene-AC1VVY_RS14290 and gene-AC1VVY_RS24770) | -
2-(alpha-Hydroxyethyl)thiamine diphosphate:lipoamide | Lipoamide + 2-Hydroxyethyl-ThPP → TPP + S-Acetyldihydrolipoamide | cytosol | 1.2.4.1 | gene-AC1VVY_RS03120 and gene-AC1VVY_RS13860 and gene-AC1VVY_RS18160 and gene-AC1VVY_RS18150 | -
acetyl-CoA:enzyme N6-(dihydrolipoyl)lysine S-acetyltransferase | CoA + S-Acetyldihydrolipoamide → Acetyl-CoA + Dihydrolipoamide | cytosol | 2.3.1.12 | gene-AC1VVY_RS03115 | -
2-phospho-D-glycerate hydro-lyase (phosphoenolpyruvate-forming) | 2-Phospho-D-glycerate ⇌ H2O + Phosphoenolpyruvate | cytosol | 4.2.1.11 | gene-AC1VVY_RS07210 | -
glycogen synthase (ADPGlc) | ADPglucose + glycogen(n-1) ⇌ ADP + Glycogen | cytosol | 2.4.1.21 | gene-AC1VVY_RS15450 | -
2-Phospho-D-glycerate 2,3-phosphomutase | 2-Phospho-D-glycerate ⇌ 3-Phosphoglycerate | cytosol | 5.4.2.1, 5.4.2.11, 5.4.2.12 | gene-AC1VVY_RS02500 | -
ATP:3-phospho-D-glycerate 1-phosphotransferase | ATP + 3-Phosphoglycerate ⇌ ADP + 1,3-Bisphospho-D-glycerate | cytosol | 2.7.2.3 | gene-AC1VVY_RS27450 | -
D-Glyceraldehyde-3-phosphate:NAD+ oxidoreductase(phosphorylating) | NAD + Phosphate + Glyceraldehyde3-phosphate ⇌ NADH + H+ + 1,3-Bisphospho-D-glycerate | cytosol | 1.2.1.59, 1.2.1.12 | gene-AC1VVY_RS23625 | -
D-Glyceraldehyde-3-phosphate:NADP+ oxidoreductase(phosphorylating) | NADPH + H+ + 1,3-Bisphospho-D-glycerate → NADP + Phosphate + Glyceraldehyde3-phosphate | cytosol | 1.2.1.59, 1.2.1.13 | gene-AC1VVY_RS08525 | -
D-glyceraldehyde-3-phosphate aldose-ketose-isomerase | Glyceraldehyde3-phosphate ⇌ Glycerone-phosphate | cytosol | 5.3.1.1 | gene-AC1VVY_RS24960 | -
Ethanol:NAD+ oxidoreductase | NAD + Ethanol ⇌ NADH + H+ + Acetaldehyde | cytosol | 1.1.1.71, 1.1.1.1 | (gene-AC1VVY_RS26755 and gene-AC1VVY_RS12175 and gene-AC1VVY_RS18390 and gene-AC1VVY_RS16810 and gene-AC1VVY_RS07795 and gene-AC1VVY_RS22240 and gene-AC1VVY_RS19225) or gene-AC1VVY_RS16810 | -
Acetaldehyde:NAD+ oxidoreductase | H2O + NAD + Acetaldehyde → NADH + Acetate + 2 H+ | cytosol | 1.2.1.5, 1.2.1.3 | gene-AC1VVY_RS00080 and gene-AC1VVY_RS18400 and gene-AC1VVY_RS12115 and gene-AC1VVY_RS27865 and gene-AC1VVY_RS25780 and gene-AC1VVY_RS15645 | -
Acetate:CoA ligase (AMP-forming) | ATP + CoA + Acetate → PPi + AMP + Acetyl-CoA + H+ | cytosol | 6.2.1.1 | (gene-AC1VVY_RS22670 and gene-AC1VVY_RS11835 and gene-AC1VVY_RS24885) or gene-AC1VVY_RS19210 | -
Acetaldehyde:NADP+ oxidoreductase | H2O + NADP + Acetaldehyde → NADPH + Acetate + 2 H+ | cytosol | 1.2.1.5, 1.2.1.3, 1.2.1.4 | gene-AC1VVY_RS03535 | -
alpha-D-Glucose 1-phosphate 1,6-phosphomutase | Glucose-1-phosphate ⇌ D-glucose-6-phosphate | cytosol | 5.4.2.2, 5.4.2.5 | gene-AC1VVY_RS14375 | -
D-glucose-6-phosphate aldose-ketose-isomerase | D-glucose-6-phosphate ⇌ D-fructose-6-phosphate | cytosol | 5.3.1.9 | gene-AC1VVY_RS24880 | -
D-glucose 1-epimerase | D-Glucose ⇌ beta-D-Glucose | cytosol | 5.1.3.3 | gene-AC1VVY_RS23045 and gene-AC1VVY_RS18355 | -
ATP:alpha-D-glucose 6-phosphotransferase | ATP + ALPHA-D-GLUCOSE ⇌ ADP + H+ + 6-O-phosphonato-alpha-D-glucopyranose | cytosol | 2.7.1.1, 2.7.1.2 | gene-AC1VVY_RS23615 | -
phosphoglucose mutase | Glucose-1-phosphate ⇌ 6-O-phosphonato-alpha-D-glucopyranose | cytosol | 5.4.2.2 | gene-AC1VVY_RS14375 | -